A KEGG organism pathway
Organism: Marinobacter sp. Arc7-DN-1 (Prokaryotes > Bacteria > other Gammaproteobacteria > Marinobacter)
The steps and any description are KEGG's general ones. This genome's genes are matched to them by orthology.

## Reaction sequence 1
1. UDP => dUDP. dUDP + Thioredoxin disulfide + H2O <=> Thioredoxin + UDP (R02018, EC 1.17.4.1). Catalysed by ribonucleoside-diphosphate reductase alpha chain: D0851_00585, D0851_12690; ribonucleoside-diphosphate reductase beta chain: D0851_12695.
2. dUDP <=> dUTP. ATP + dUDP <=> ADP + dUTP (R02331, EC 2.7.4.6). Catalysed by nucleoside-diphosphate kinase: D0851_00790.
3. dUTP => dUMP. dUTP + H2O <=> dUMP + Diphosphate (R02100, EC 3.6.1.23). Catalysed by dUTP diphosphatase: D0851_10600.
4. dUMP => dTMP. dUMP + 5,10-Methylenetetrahydrofolate <=> Dihydrofolate + dTMP (R02101, EC 2.1.1.45). Catalysed by thymidylate synthase: D0851_16765.
5. dTMP => dTDP. ATP + dTMP <=> ADP + dTDP (R02094, EC 2.7.4.9). Catalysed by dTMP kinase: D0851_04270.
6. dTDP <=> dTTP. ATP + dTDP <=> ADP + dTTP (R02093, EC 2.7.4.6). Catalysed by nucleoside-diphosphate kinase: D0851_00790.

## Reaction sequence 2
1. UMP <=> UDP. ATP + UMP <=> ADP + UDP (R00158, EC 2.7.4.22). Catalysed by uridylate kinase: D0851_19255.
2. UDP <=> UTP. ATP + UDP <=> ADP + UTP (R00156, EC 2.7.4.6). Catalysed by nucleoside-diphosphate kinase: D0851_00790.
3. UTP => CTP. ATP + UTP + Ammonia <=> ADP + Orthophosphate + CTP (R00571, EC 6.3.4.2). Catalysed by CTP synthase: D0851_19795. Alternatively: ATP + UTP + L-Glutamine + H2O <=> ADP + Orthophosphate + CTP + L-Glutamate (R00573, EC 6.3.4.2). Catalysed by CTP synthase: D0851_19795.
4. CTP <=> CDP. ATP + CDP <=> ADP + CTP (R00570, EC 2.7.4.6). Catalysed by nucleoside-diphosphate kinase: D0851_00790.

## Reaction sequence 3
1. ADP => dADP. dADP + Thioredoxin disulfide + H2O <=> Thioredoxin + ADP (R02017, EC 1.17.4.1). Catalysed by ribonucleoside-diphosphate reductase alpha chain: D0851_00585, D0851_12690; ribonucleoside-diphosphate reductase beta chain: D0851_12695.
2. dADP => dATP. ATP + dADP <=> ADP + dATP (R01137, EC 2.7.4.6). Catalysed by nucleoside-diphosphate kinase: D0851_00790.
3. New starting compound: GDP => dGDP. dGDP + Thioredoxin disulfide + H2O <=> GDP + Thioredoxin (R02019, EC 1.17.4.1). Catalysed by ribonucleoside-diphosphate reductase alpha chain: D0851_00585, D0851_12690; ribonucleoside-diphosphate reductase beta chain: D0851_12695.
4. dGDP => dGTP. ATP + dGDP <=> ADP + dGTP (R01857, EC 2.7.4.6). Catalysed by nucleoside-diphosphate kinase: D0851_00790.
5. New starting compound: CDP => dCDP. dCDP + Thioredoxin disulfide + H2O <=> Thioredoxin + CDP (R02024, EC 1.17.4.1). Catalysed by ribonucleoside-diphosphate reductase alpha chain: D0851_00585, D0851_12690; ribonucleoside-diphosphate reductase beta chain: D0851_12695.
6. dCDP <=> dCTP. ATP + dCDP <=> ADP + dCTP (R02326, EC 2.7.4.6). Catalysed by nucleoside-diphosphate kinase: D0851_00790.
7. New starting compound: UDP => dUDP. Reaction R02018 (D0851_00585, D0851_12690, D0851_12695), as in step 1 of reaction sequence 1.
8. dUDP <=> dUTP. Reaction R02331 (D0851_00790), as in step 2 of reaction sequence 1.

## Reaction sequence 4
1. L-Glutamine => Carbamoyl phosphate. 2 ATP + L-Glutamine + HCO3- + H2O <=> 2 ADP + Orthophosphate + L-Glutamate + Carbamoyl phosphate (R00575, EC 6.3.5.5). Catalysed by carbamoyl-phosphate synthase large subunit: D0851_09390; carbamoyl-phosphate synthase small subunit: D0851_09395.
2. Carbamoyl phosphate => N-Carbamoyl-L-aspartate. Carbamoyl phosphate + L-Aspartate <=> Orthophosphate + N-Carbamoyl-L-aspartate (R01397, EC 2.1.3.2). Catalysed by aspartate carbamoyltransferase catalytic subunit: D0851_13270.
3. N-Carbamoyl-L-aspartate <=> (S)-Dihydroorotate. (S)-Dihydroorotate + H2O <=> N-Carbamoyl-L-aspartate (R01993, EC 3.5.2.3). Catalysed by dihydroorotase: D0851_13275, D0851_19485.
4. (S)-Dihydroorotate <=> Orotate. (S)-Dihydroorotate + Fumarate <=> Orotate + Succinate (R01867, EC 1.3.98.1). Catalysed by dihydroorotate dehydrogenase (fumarate): D0851_10945, D0851_18410. Alternatively: (S)-Dihydroorotate + Quinone <=> Orotate + Hydroquinone (R01868, EC 1.3.5.2). Catalysed by dihydroorotate dehydrogenase: D0851_00325, D0851_08200.
5. Orotate + 5-Phospho-alpha-D-ribose 1-diphosphate <=> Orotidine 5'-phosphate. Orotidine 5'-phosphate + Diphosphate <=> Orotate + 5-Phospho-alpha-D-ribose 1-diphosphate (R01870, EC 2.4.2.10). Catalysed by orotate phosphoribosyltransferase: D0851_15180.
6. Orotidine 5'-phosphate => UMP. Orotidine 5'-phosphate <=> UMP + CO2 (R00965, EC 4.1.1.23). Catalysed by orotidine-5'-phosphate decarboxylase: D0851_00290.

## Further reactions
Uracil => UMP. UMP + Diphosphate <=> Uracil + 5-Phospho-alpha-D-ribose 1-diphosphate (R00966, EC 2.4.2.9). Catalysed by uracil phosphoribosyltransferase: D0851_04790; pyrimidine operon attenuation protein / uracil phosphoribosyltransferase: pyrR (D0851_13265).
UMP => Uridine. UMP + H2O <=> Uridine + Orthophosphate (R00963, EC 3.1.3.5). Catalysed by 5'/3'-nucleotidase: surE (D0851_19830).
UMP => Uracil. UMP + H2O <=> Uracil + D-Ribose 5-phosphate (R12955, EC 3.2.2.10). Catalysed by pyrimidine/purine-5'-nucleotide nucleosidase: D0851_11065.
Uridine <=> Uracil. Uridine + Orthophosphate <=> Uracil + alpha-D-Ribose 1-phosphate (R01876, EC 2.4.2.2). Catalysed by purine/pyrimidine-nucleoside phosphorylase: D0851_06440.
dUMP => dUDP. ATP + dUMP <=> ADP + dUDP (R02098, EC 2.7.4.9). Catalysed by dTMP kinase: D0851_04270.
dUMP => Deoxyuridine. dUMP + H2O <=> Deoxyuridine + Orthophosphate (R02102, EC 3.1.3.5, 3.1.3.89). Catalysed by 5'/3'-nucleotidase: surE; 5'-deoxynucleotidase: D0851_11615.
dTMP => Thymidine. dTMP + H2O <=> Thymidine + Orthophosphate (R01569, EC 3.1.3.5, 3.1.3.89). Catalysed by 5'/3'-nucleotidase: surE; 5'-deoxynucleotidase: D0851_11615.
dTMP => Thymine. dTMP + H2O <=> Thymine + 2-Deoxy-D-ribose 1-phosphate (R12956, EC 3.2.2.10). Catalysed by pyrimidine/purine-5'-nucleotide nucleosidase: D0851_11065.
Thymidine <=> Thymine + 2-Deoxy-D-ribose 1-phosphate. Thymidine + Orthophosphate <=> Thymine + 2-Deoxy-D-ribose 1-phosphate (R01570, EC 2.4.2.2). Catalysed by purine/pyrimidine-nucleoside phosphorylase: D0851_06440.
dTTP => dTMP. dTTP + H2O <=> dTMP + Diphosphate (R11323, EC 3.6.1.9, 3.6.1.-). Catalysed by nucleoside triphosphate diphosphatase: D0851_17725; nucleoside triphosphate pyrophosphatase: D0851_05850.
UTP => UMP. UTP + H2O <=> UMP + Diphosphate (R00662, EC 3.6.1.9, 3.6.1.-). Catalysed by nucleoside triphosphate diphosphatase: D0851_17725; nucleoside triphosphate pyrophosphatase: D0851_05850.
UTP => dUTP. UTP + Formate <=> dUTP + CO2 + H2O (R11635, EC 1.1.98.6). Catalysed by ribonucleoside-triphosphate reductase (formate): D0851_08310.
CTP => CMP. CTP + H2O <=> CMP + Diphosphate (R00515, EC 3.6.1.9, 3.6.1.-). Catalysed by nucleoside triphosphate diphosphatase: D0851_17725; nucleoside triphosphate pyrophosphatase: D0851_05850.
CMP => Cytosine. CMP + H2O <=> Cytosine + D-Ribose 5-phosphate (R00510, EC 3.2.2.10). Catalysed by pyrimidine/purine-5'-nucleotide nucleosidase: D0851_11065.
Cytosine <=> Cytidine. Cytidine + Orthophosphate <=> Cytosine + alpha-D-Ribose 1-phosphate (R02296, EC 2.4.2.2). Catalysed by purine/pyrimidine-nucleoside phosphorylase: D0851_06440.
CMP => Cytidine. CMP + H2O <=> Cytidine + Orthophosphate (R00511, EC 3.1.3.5). Catalysed by 5'/3'-nucleotidase: surE.
CMP <=> CDP. ATP + CMP <=> ADP + CDP (R00512, EC 2.7.4.25). Catalysed by CMP/dCMP kinase: D0851_00265.
dCMP => Deoxycytidine. dCMP + H2O <=> Deoxycytidine + Orthophosphate (R01664, EC 3.1.3.5, 3.1.3.89). Catalysed by 5'/3'-nucleotidase: surE; 5'-deoxynucleotidase: D0851_11615.
dCMP <=> dCDP. ATP + dCMP <=> ADP + dCDP (R01665, EC 2.7.4.25). Catalysed by CMP/dCMP kinase: D0851_00265.
2'-Deoxy-5-hydroxymethylcytidine-5'-diphosphate => 2'-Deoxy-5-hydroxymethylcytidine-5'-triphosphate. 2'-Deoxy-5-hydroxymethylcytidine-5'-diphosphate + ATP <=> 2'-Deoxy-5-hydroxymethylcytidine-5'-triphosphate + ADP (R00139, EC 2.7.4.6). Catalysed by nucleoside-diphosphate kinase: D0851_00790.
dCTP => dUTP. dCTP + H2O <=> dUTP + Ammonia (R02325, EC 3.5.4.13). Catalysed by dCTP deaminase: D0851_19905.
CTP => dCTP. CTP + Formate <=> dCTP + CO2 + H2O (R11636, EC 1.1.98.6). Catalysed by ribonucleoside-triphosphate reductase (formate): D0851_08310.
3'-UMP => Uridine. 3'-UMP + H2O <=> Uridine + Orthophosphate (R01877, EC 3.1.3.6). Catalysed by 5'/3'-nucleotidase: surE.
3'-CMP => Cytidine. 3'-CMP + H2O <=> Cytidine + Orthophosphate (R02370, EC 3.1.3.6). Catalysed by 5'/3'-nucleotidase: surE.

This pathway is Pyrimidine metabolism - Marinobacter sp. Arc7-DN-1.
KEGG pathway mara00240
Class: Metabolism > Nucleotide metabolism

## Modules complete in this genome
Pyrimidine ribonucleotide biosynthesis, UMP => UDP/UTP,CDP/CTP (M00052)
Deoxyribonucleotide biosynthesis, ADP/GDP/CDP/UDP => dATP/dGTP/dCTP/dUTP (M00053)
Pyrimidine deoxyribonucleotide biosynthesis, UDP => dTTP (M00938)
